Riboflavin metabolism in Lactobacillus taiwanensis
Subsystem of Lactobacillus taiwanensis strain 111w (Tjmoutinho/Lactobacillus), a genome-scale metabolic model of Lactobacillus taiwanensis. It holds 7 reactions and 4 genes.
The model file names no subsystems; reactions are grouped by the subsystem or pathway that their identifiers have in BiGG, VMH, KEGG or MetaCyc, so a group may be only a fragment of its pathway.

1. D-ribulose 5-phosphate formate-lyase (L-3,4-dihydroxybutan-2-one 4-phosphate-forming) (rxn05040_c), EC 4.1.99.12
   D-Ribulose5-phosphate → Formate + H+ + 3-4-dihydroxy-2-butanone4-phosphate  (cytosol)
   Genes: 508451_._13_._peg_._1496 and 508451_._13_._peg_._1496

2. 5-amino-6-(D-ribitylamino)uracil butanedionetransferase (rxn03080_c), EC 2.5.1.78
   4--1-D-Ribitylamino-5-aminouracil + 3-4-dihydroxy-2-butanone4-phosphate ⇌ 2 H2O + Phosphate + H+ + 6-7-Dimethyl-8--1-D-ribityllumazine  (cytosol)
   Genes: 508451_._13_._peg_._1497

3. GTP 7,8-8,9-dihydrolase (diphosphate-forming) (rxn00300_c), EC 3.5.4.25
   3 H2O + GTP → PPi + Formate + 3 H+ + 2,5-Diamino-6-(5'-phosphoribosylamino)-4-pyrimidineone  (cytosol)
   Genes: 508451_._13_._peg_._1496

4. 2,5-Diamino-6-hydroxy-4-(5-phosphoribosylamino)-pyrimidine 2-aminohydrolase (rxn02475_c), EC 3.5.4.26
   H2O + H+ + 2,5-Diamino-6-(5'-phosphoribosylamino)-4-pyrimidineone → NH3 + 5-Amino-6--5-phosphoribosylaminouracil  (cytosol)
   Genes: 508451_._13_._peg_._1495 and 508451_._13_._peg_._1495

5. 5-amino-6-(5-phosphoribitylamino)uracil:NADP+ 1'-oxidoreductase (rxn02474_c), EC 1.1.1.193
   NADP + 5-Amino-6--5-phosphoribitylaminouracil ⇌ NADPH + H+ + 5-Amino-6--5-phosphoribosylaminouracil  (cytosol)
   Genes: 508451_._13_._peg_._1495 or 508451_._13_._peg_._1495

6. ATP:riboflavin 5'-phosphotransferase (rxn00392_c), EC 2.7.1.26
   ATP + Riboflavin ⇌ ADP + FMN + H+  (cytosol)
   Genes: 508451_._13_._peg_._1718 and 508451_._13_._peg_._1718

7. ATP:FMN adenylyltransferase (rxn00122_c), EC 2.7.7.2
   ATP + FMN → PPi + FAD  (cytosol)
   Genes: 508451_._13_._peg_._1718 and 508451_._13_._peg_._1718